modelPP_PHO (edkerk/pcSecYeastSpecies): Transport (part 19 of 31)
Organism: Komagataella phaffii GS115
6212 reactions and 186 genes.
The model file names no subsystems; reactions are grouped by the subsystem or pathway that their identifiers have in BiGG, VMH, KEGG or MetaCyc, so a group may be only a fragment of its pathway.

- H2O [cytoplasm] + PAS_chr3_0386_translocate_3 [cytoplasm] -> PAS_chr3_0386 [endoplasmic reticulum] + PAS_chr3_0386_sp [endoplasmic reticulum]. PAS_chr3_0386_Signal peptidase, no gene assigned.
- PAS_chr3_0386_sp [endoplasmic reticulum] -> PAS_chr3_0386_sp [cytoplasm]. PAS_chr3_0386_export sp to cytosol, no gene assigned.
- 8 Ubiquitin_for_Transfer [cytoplasm] + PAS_chr3_0386_misf_G5 [endoplasmic reticulum] -> 8 Ubiquitin [cytoplasm] + PAS_chr3_0386_misf_G6 [cytoplasm]. PAS_chr3_0386_ERADM_sec_Sbh1p_Sss1p_Ssh1p_Cdc48p_Ubx2p_Ufd1p_Npl4p_complex, no gene assigned.
- PAS_chr3_0386_COP_coated [endoplasmic reticulum] -> PAS_chr3_0386_COP_coated [cytoplasm]. PAS_chr3_0386_COPII_common_ERGLA_Sec12p_Sar1p_Sec23p_Sec24p_Erv29p COPII formation, no gene assigned.
- H2O [cytoplasm] + GTP [cytoplasm] + PAS_chr3_0386_COP_coated [cytoplasm] -> H+ [cytoplasm] + Phosphate [cytoplasm] + GDP [cytoplasm] + PAS_chr3_0386 [Golgi]. PAS_chr3_0386_COPII_common_ERGLA_Ypt1p_Uso1p_bug1p_Bet3p_Bet5p_Trs20p_Trs23p_Trs31p_Trs33p COPII fusion, no gene assigned.
- 2 H2O [cytoplasm] + 2 GTP [cytoplasm] + PAS_chr3_0386_mature [Golgi] -> 2 H+ [cytoplasm] + 2 Phosphate [cytoplasm] + 2 GDP [cytoplasm] + PAS_chr3_0386_mature_COPI_G1 [cytoplasm]. PAS chr3 0386 mature GLER COPI formation Arf1p Gea2p Rer1p Erd2p Cop1p Sec26p Sec27p Sec21p Ret2p Sec28p Ret3p, no gene assigned.
- PAS_chr3_0386_mature_COPI_G1 [cytoplasm] -> PAS_chr3_0386_mature [endoplasmic reticulum]. PAS chr3 0386 mature GLER COPI uncoating and fission Rer1p Ret2p Cop1p Sec27p Sec21p Bet1p, no gene assigned.
- PAS_chr3_0386_mature [endoplasmic reticulum] -> PAS_chr3_0386_folding [endoplasmic reticulum membrane]. PAS_chr3_0386_mature_GLER3_final demand, no gene assigned.
- PAS_chr3_0386_folding [endoplasmic reticulum membrane] -> BMTer_no_5_fwd_complex [cytoplasm]. BMTer_no_5_fwd_complex_formation, no gene assigned.
- PAS_chr3_0386_folding [endoplasmic reticulum membrane] -> GPIMTer_no_5_fwd_complex [cytoplasm]. GPIMTer_no_5_fwd_complex_formation, no gene assigned.
- PAS_chr3_0386_folding [endoplasmic reticulum membrane] -> H5MTer_no_5_fwd_complex [cytoplasm]. H5MTer_no_5_fwd_complex_formation, no gene assigned.
- PAS_chr3_0386_folding [endoplasmic reticulum membrane] -> H6MTer_no_5_fwd_complex [cytoplasm]. H6MTer_no_5_fwd_complex_formation, no gene assigned.
- PAS_chr3_0386_folding [endoplasmic reticulum membrane] -> H6MTer_no_5_rvs_complex [cytoplasm]. H6MTer_no_5_rvs_complex_formation, no gene assigned.
- PAS_chr3_0402_peptide [cytoplasm] -> PAS_chr3_0402_peptide [mitochondrion]. Importing PAS_chr3_0402 into m, no gene assigned.
- PAS_chr3_0402_subunit [mitochondrion] -> PAS_chr3_0402_subunit [cytoplasm]. export PAS_chr3_0402 subunit from m, no gene assigned.
- PAS_chr3_0408_peptide [cytoplasm] -> PAS_chr3_0408_peptide [mitochondrion]. Importing PAS_chr3_0408 into m, no gene assigned.
- PAS_chr3_0408_subunit [mitochondrion] -> PAS_chr3_0408_subunit [cytoplasm]. export PAS_chr3_0408 subunit from m, no gene assigned.
- 22 H2O [cytoplasm] + 22 ATP [cytoplasm] + PAS_chr3_0409_translocate_3 [cytoplasm] -> 22 H+ [cytoplasm] + 22 Phosphate [cytoplasm] + 22 ADP [cytoplasm] + PAS_chr3_0409 [endoplasmic reticulum]. PAS_chr3_0409_Post_translation_PSTA_sec_BIP_NEFS_complex, no gene assigned.
- H2O [cytoplasm] + PAS_chr3_0409_translocate_3 [cytoplasm] -> PAS_chr3_0409 [endoplasmic reticulum] + PAS_chr3_0409_sp [endoplasmic reticulum]. PAS_chr3_0409_Signal peptidase, no gene assigned.
- PAS_chr3_0409_sp [endoplasmic reticulum] -> PAS_chr3_0409_sp [cytoplasm]. PAS_chr3_0409_export sp to cytosol, no gene assigned.
- 8 Ubiquitin_for_Transfer [cytoplasm] + PAS_chr3_0409_OG_M1_misf_G5 [endoplasmic reticulum] -> 8 Ubiquitin [cytoplasm] + PAS_chr3_0409_OG_M1_misf_G6 [cytoplasm]. PAS_chr3_0409_OG_M1_Survaliancecplx formation of misfoled protein_Yos9p_Hrd1p_Hrd3p, no gene assigned.
- PAS_chr3_0409_OG_M1_misf_G6 [cytoplasm] -> 2 D-Mannose [endoplasmic reticulum] + PAS_chr3_0409_misfolding [cytoplasm]. PAS chr3 0409 OG M1 ERAD sec Dsk2p Rad23p Png1p Uba1p complex, no gene assigned.
- PAS_chr3_0409_OG_M1_COP_coated [endoplasmic reticulum] -> PAS_chr3_0409_OG_M1_COP_coated [cytoplasm]. PAS_chr3_0409_OG_M1_COPII_common_ERGLA_Sec12p_Sar1p_Sec23p_Sec24p_Erv29p COPII formation, no gene assigned.
- H2O [cytoplasm] + GTP [cytoplasm] + PAS_chr3_0409_OG_M1_COP_coated [cytoplasm] -> H+ [cytoplasm] + Phosphate [cytoplasm] + GDP [cytoplasm] + PAS_chr3_0409_OG_M1 [Golgi]. PAS_chr3_0409_OG_M1_COPII_common_ERGLA_Ypt1p_Uso1p_bug1p_Bet3p_Bet5p_Trs20p_Trs23p_Trs31p_Trs33p COPII fusion, no gene assigned.
- H2O [cytoplasm] + GTP [cytoplasm] + PAS_chr3_0409_OG_M1_GOG_G1_mature [Golgi] -> H+ [cytoplasm] + Phosphate [cytoplasm] + GDP [cytoplasm] + PAS_chr3_0409_folding [cell envelope]. PAS chr3 0409 OG M1 GOG G1 mature LDSV Arf1p Sec3p Sec5p Sec6p Sec8p Sec10p Sec15p Exo70p Exo84p Sec4p Chc1p Clc1p, no gene assigned.
- PAS_chr3_0409_folding [cell envelope] -> NAt3_1_no_1_fwd_complex [cytoplasm]. NAt3_1_no_1_fwd_complex_formation, no gene assigned.
- PAS_chr3_0409_folding [cell envelope] -> NAt3_1_no_1_rvs_complex [cytoplasm]. NAt3_1_no_1_rvs_complex_formation, no gene assigned.
- PAS_chr3_0424_peptide [cytoplasm] -> PAS_chr3_0424_peptide [mitochondrion]. Importing PAS_chr3_0424 into m, no gene assigned.
- PAS_chr3_0424_subunit [mitochondrion] -> PAS_chr3_0424_subunit [cytoplasm]. export PAS_chr3_0424 subunit from m, no gene assigned.
- 9 H2O [cytoplasm] + 9 ATP [cytoplasm] + PAS_chr3_0425_translocate_3 [cytoplasm] -> 9 H+ [cytoplasm] + 9 Phosphate [cytoplasm] + 9 ADP [cytoplasm] + PAS_chr3_0425 [endoplasmic reticulum]. PAS_chr3_0425_Post_translation_PSTA_sec_BIP_NEFS_complex, no gene assigned.
- H2O [cytoplasm] + PAS_chr3_0425_translocate_3 [cytoplasm] -> PAS_chr3_0425 [endoplasmic reticulum] + PAS_chr3_0425_sp [endoplasmic reticulum]. PAS_chr3_0425_Signal peptidase, no gene assigned.
- PAS_chr3_0425_sp [endoplasmic reticulum] -> PAS_chr3_0425_sp [cytoplasm]. PAS_chr3_0425_export sp to cytosol, no gene assigned.
- 8 Ubiquitin_for_Transfer [cytoplasm] + PAS_chr3_0425_M9_misf_G5 [endoplasmic reticulum] -> 8 Ubiquitin [cytoplasm] + PAS_chr3_0425_M9_misf_G6 [cytoplasm]. PAS chr3 0425 M9 ERADM sec Sbh1p Sss1p Ssh1p Cdc48p Ubx2p Ufd1p Npl4p complex, no gene assigned.
- PAS_chr3_0425_M9_misf_G6 [cytoplasm] -> 6 N-Acetyl-D-glucosamine 1-phosphate [cytoplasm] + 21 D-Mannose [endoplasmic reticulum] + PAS_chr3_0425_misfolding [cytoplasm]. PAS chr3 0425 M9 ERAD sec Dsk2p Rad23p Png1p Uba1p complex, no gene assigned.
- PAS_chr3_0425_M8_COP_coated [endoplasmic reticulum] -> PAS_chr3_0425_M8_COP_coated [cytoplasm]. PAS_chr3_0425_M8_COPII_common_ERGLA_Sec12p_Sar1p_Sec23p_Sec24p_Erv29p COPII formation, no gene assigned.
- H2O [cytoplasm] + GTP [cytoplasm] + PAS_chr3_0425_M8_COP_coated [cytoplasm] -> H+ [cytoplasm] + Phosphate [cytoplasm] + GDP [cytoplasm] + PAS_chr3_0425_M8 [Golgi]. PAS_chr3_0425_M8_COPII_common_ERGLA_Ypt1p_Uso1p_bug1p_Bet3p_Bet5p_Trs20p_Trs23p_Trs31p_Trs33p COPII fusion, no gene assigned.
- 2 H2O [cytoplasm] + 2 GTP [cytoplasm] + PAS_chr3_0425_M8_GNG_G4_mature [Golgi] -> 2 H+ [cytoplasm] + 2 Phosphate [cytoplasm] + 2 GDP [cytoplasm] + PAS_chr3_0425_M8_GNG_G4_mature_COPI_G1 [cytoplasm]. PAS chr3 0425 M8 GNG G4 mature GLER COPI formation Arf1p Gea2p Rer1p Erd2p Cop1p Sec26p Sec27p Sec21p Ret2p Sec28p Ret3p, no gene assigned.
- PAS_chr3_0425_M8_GNG_G4_mature_COPI_G1 [cytoplasm] -> PAS_chr3_0425_mature [endoplasmic reticulum]. PAS chr3 0425 M8 GNG G4 mature GLER COPI uncoating and fission Rer1p Ret2p Cop1p Sec27p Sec21p Bet1p, no gene assigned.
- PAS_chr3_0425_mature [endoplasmic reticulum] -> PAS_chr3_0425_folding [endoplasmic reticulum membrane]. PAS_chr3_0425_M8_GNG_G4_mature_GLER3_final demand, no gene assigned.
- PAS_chr3_0425_folding [endoplasmic reticulum membrane] -> CERH124_no_1_fwd_complex [cytoplasm]. CERH124_no_1_fwd_complex_formation, no gene assigned.
- PAS_chr3_0425_folding [endoplasmic reticulum membrane] -> CERH126_no_1_fwd_complex [cytoplasm]. CERH126_no_1_fwd_complex_formation, no gene assigned.
- PAS_chr3_0425_folding [endoplasmic reticulum membrane] -> PSPHS_no_1_fwd_complex [cytoplasm]. PSPHS_no_1_fwd_complex_formation, no gene assigned.
- 2 H2O [cytoplasm] + 2 ATP [cytoplasm] + PAS_chr3_0428_translocate_3 [cytoplasm] -> 2 H+ [cytoplasm] + 2 Phosphate [cytoplasm] + 2 ADP [cytoplasm] + PAS_chr3_0428 [endoplasmic reticulum]. PAS_chr3_0428_Post_translation_PSTA_sec_BIP_NEFS_complex, no gene assigned.
- H2O [cytoplasm] + PAS_chr3_0428_translocate_3 [cytoplasm] -> PAS_chr3_0428 [endoplasmic reticulum] + PAS_chr3_0428_sp [endoplasmic reticulum]. PAS_chr3_0428_Signal peptidase, no gene assigned.
- PAS_chr3_0428_sp [endoplasmic reticulum] -> PAS_chr3_0428_sp [cytoplasm]. PAS_chr3_0428_export sp to cytosol, no gene assigned.
- 8 Ubiquitin_for_Transfer [cytoplasm] + PAS_chr3_0428_DSB_misf_G5 [endoplasmic reticulum] -> 8 Ubiquitin [cytoplasm] + PAS_chr3_0428_DSB_misf_G6 [cytoplasm]. PAS_chr3_0428_DSB_Survaliancecplx formation of misfoled protein_Yos9p_Hrd1p_Hrd3p, no gene assigned.
- PAS_chr3_0428_DSB_COP_coated [endoplasmic reticulum] -> PAS_chr3_0428_DSB_COP_coated [cytoplasm]. PAS_chr3_0428_DSB_COPII_common_ERGLA_Sec12p_Sar1p_Sec23p_Sec24p_Erv29p COPII formation, no gene assigned.
- H2O [cytoplasm] + GTP [cytoplasm] + PAS_chr3_0428_DSB_COP_coated [cytoplasm] -> H+ [cytoplasm] + Phosphate [cytoplasm] + GDP [cytoplasm] + PAS_chr3_0428_DSB [Golgi]. PAS_chr3_0428_DSB_COPII_common_ERGLA_Ypt1p_Uso1p_Bet3p_Bet5p_Trs20p_Trs23p_Trs31p_Trs33p COPII fusion, no gene assigned.
- PAS_chr3_0428_DSB_mature [Golgi] -> PAS_chr3_0428_folding [mitochondrion]. PAS chr3 0428 DSB mature transportFromGolgiToOthercompartment, no gene assigned.
- PAS_chr3_0429_peptide [cytoplasm] -> PAS_chr3_0429_peptide [mitochondrion]. Importing PAS_chr3_0429 into m, no gene assigned.
- PAS_chr3_0429_subunit [mitochondrion] -> PAS_chr3_0429_subunit [cytoplasm]. export PAS_chr3_0429 subunit from m, no gene assigned.
- PAS_chr3_0434_peptide [cytoplasm] -> PAS_chr3_0434_peptide [mitochondrion]. Importing PAS_chr3_0434 into m, no gene assigned.
- PAS_chr3_0434_subunit [mitochondrion] -> PAS_chr3_0434_subunit [cytoplasm]. export PAS_chr3_0434 subunit from m, no gene assigned.
- 14 H2O [cytoplasm] + 14 ATP [cytoplasm] + PAS_chr3_0440_translocate_3 [cytoplasm] -> 14 H+ [cytoplasm] + 14 Phosphate [cytoplasm] + 14 ADP [cytoplasm] + PAS_chr3_0440 [endoplasmic reticulum]. PAS_chr3_0440_Post_translation_PSTA_sec_BIP_NEFS_complex, no gene assigned.
- H2O [cytoplasm] + PAS_chr3_0440_translocate_3 [cytoplasm] -> PAS_chr3_0440 [endoplasmic reticulum] + PAS_chr3_0440_sp [endoplasmic reticulum]. PAS_chr3_0440_Signal peptidase, no gene assigned.
- PAS_chr3_0440_sp [endoplasmic reticulum] -> PAS_chr3_0440_sp [cytoplasm]. PAS_chr3_0440_export sp to cytosol, no gene assigned.
- 8 Ubiquitin_for_Transfer [cytoplasm] + PAS_chr3_0440_M9_misf_G5 [endoplasmic reticulum] -> 8 Ubiquitin [cytoplasm] + PAS_chr3_0440_M9_misf_G6 [cytoplasm]. PAS_chr3_0440_M9_Survaliancecplx formation of misfoled protein_Yos9p_Hrd1p_Hrd3p, no gene assigned.
- PAS_chr3_0440_M9_misf_G6 [cytoplasm] -> 4 N-Acetyl-D-glucosamine 1-phosphate [cytoplasm] + 14 D-Mannose [endoplasmic reticulum] + PAS_chr3_0440_misfolding [cytoplasm]. PAS chr3 0440 M9 ERAD sec Dsk2p Rad23p Png1p Uba1p complex, no gene assigned.
- PAS_chr3_0440_M8_COP_coated [endoplasmic reticulum] -> PAS_chr3_0440_M8_COP_coated [cytoplasm]. PAS_chr3_0440_M8_COPII_common_ERGLA_Sec12p_Sar1p_Sec23p_Sec24p_Erv29p COPII formation, no gene assigned.
- H2O [cytoplasm] + GTP [cytoplasm] + PAS_chr3_0440_M8_COP_coated [cytoplasm] -> H+ [cytoplasm] + Phosphate [cytoplasm] + GDP [cytoplasm] + PAS_chr3_0440_M8 [Golgi]. PAS_chr3_0440_M8_COPII_common_ERGLA_Ypt1p_Uso1p_bug1p_Bet3p_Bet5p_Trs20p_Trs23p_Trs31p_Trs33p COPII fusion, no gene assigned.
- H2O [cytoplasm] + GTP [cytoplasm] + PAS_chr3_0440_M8_GNG_G4_mature [Golgi] -> H+ [cytoplasm] + Phosphate [cytoplasm] + GDP [cytoplasm] + PAS_chr3_0440_folding [cell envelope]. PAS chr3 0440 M8 GNG G4 mature LDSV Arf1p Sec3p Sec5p Sec6p Sec8p Sec10p Sec15p Exo70p Exo84p Sec4p Chc1p Clc1p, no gene assigned.
- PAS_chr3_0440_folding [cell envelope] -> L_LACt2r_no_1_fwd_complex [cytoplasm]. L_LACt2r_no_1_fwd_complex_formation, no gene assigned.
- PAS_chr3_0440_folding [cell envelope] -> PYRt2_no_1_fwd_complex [cytoplasm]. PYRt2_no_1_fwd_complex_formation, no gene assigned.
- PAS_chr3_0440_folding [cell envelope] -> D_LACt_no_1_fwd_complex [cytoplasm]. D_LACt_no_1_fwd_complex_formation, no gene assigned.
- PAS_chr3_0440_folding [cell envelope] -> D_LACt_no_1_rvs_complex [cytoplasm]. D_LACt_no_1_rvs_complex_formation, no gene assigned.
- PAS_chr3_0440_folding [cell envelope] -> L_LACt_no_1_fwd_complex [cytoplasm]. L_LACt_no_1_fwd_complex_formation, no gene assigned.
- PAS_chr3_0440_folding [cell envelope] -> L_LACt_no_1_rvs_complex [cytoplasm]. L_LACt_no_1_rvs_complex_formation, no gene assigned.
- PAS_chr3_0440_folding [cell envelope] -> D_LACt2_no_1_fwd_complex [cytoplasm]. D_LACt2_no_1_fwd_complex_formation, no gene assigned.
- PAS_chr3_0440_folding [cell envelope] -> PYRt_no_1_fwd_complex [cytoplasm]. PYRt_no_1_fwd_complex_formation, no gene assigned.
- 7 H2O [cytoplasm] + 7 ATP [cytoplasm] + PAS_chr3_0454_translocate_3 [cytoplasm] -> 7 H+ [cytoplasm] + 7 Phosphate [cytoplasm] + 7 ADP [cytoplasm] + PAS_chr3_0454 [endoplasmic reticulum]. PAS_chr3_0454_Post_translation_PSTA_sec_BIP_NEFS_complex, no gene assigned.
- H2O [cytoplasm] + PAS_chr3_0454_translocate_3 [cytoplasm] -> PAS_chr3_0454 [endoplasmic reticulum] + PAS_chr3_0454_sp [endoplasmic reticulum]. PAS_chr3_0454_Signal peptidase, no gene assigned.
- PAS_chr3_0454_sp [endoplasmic reticulum] -> PAS_chr3_0454_sp [cytoplasm]. PAS_chr3_0454_export sp to cytosol, no gene assigned.
- 8 Ubiquitin_for_Transfer [cytoplasm] + PAS_chr3_0454_OG_M1_M9_misf_G5 [endoplasmic reticulum] -> 8 Ubiquitin [cytoplasm] + PAS_chr3_0454_OG_M1_M9_misf_G6 [cytoplasm]. PAS chr3 0454 OG M1 M9 ERADM sec Sbh1p Sss1p Ssh1p Cdc48p Ubx2p Ufd1p Npl4p complex, no gene assigned.
- PAS_chr3_0454_OG_M1_M9_misf_G6 [cytoplasm] -> 4 N-Acetyl-D-glucosamine 1-phosphate [cytoplasm] + 15 D-Mannose [endoplasmic reticulum] + PAS_chr3_0454_misfolding [cytoplasm]. PAS chr3 0454 OG M1 M9 ERAD sec Dsk2p Rad23p Png1p Uba1p complex, no gene assigned.
- PAS_chr3_0454_OG_M1_M8_COP_coated [endoplasmic reticulum] -> PAS_chr3_0454_OG_M1_M8_COP_coated [cytoplasm]. PAS_chr3_0454_OG_M1_M8_COPII_common_ERGLA_Sec12p_Sar1p_Sec23p_Sec24p_Erv29p COPII formation, no gene assigned.
- H2O [cytoplasm] + GTP [cytoplasm] + PAS_chr3_0454_OG_M1_M8_COP_coated [cytoplasm] -> H+ [cytoplasm] + Phosphate [cytoplasm] + GDP [cytoplasm] + PAS_chr3_0454_OG_M1_M8 [Golgi]. PAS_chr3_0454_OG_M1_M8_COPII_common_ERGLA_Ypt1p_Uso1p_bug1p_Bet3p_Bet5p_Trs20p_Trs23p_Trs31p_Trs33p COPII fusion, no gene assigned.
- 2 H2O [cytoplasm] + 2 GTP [cytoplasm] + PAS_chr3_0454_OG_M1_M8_GNG_G4_GOG_G1_mature [Golgi] -> 2 H+ [cytoplasm] + 2 Phosphate [cytoplasm] + 2 GDP [cytoplasm] + PAS_chr3_0454_OG_M1_M8_GNG_G4_GOG_G1_mature_COPI_G1 [cytoplasm]. PAS chr3 0454 OG M1 M8 GNG G4 GOG G1 mature GLER COPI formation Arf1p Gea2p Rer1p Erd2p Cop1p Sec26p Sec27p Sec21p Ret2p Sec28p Ret3p, no gene assigned.
- PAS_chr3_0454_OG_M1_M8_GNG_G4_GOG_G1_mature_COPI_G1 [cytoplasm] -> PAS_chr3_0454_mature [endoplasmic reticulum]. PAS chr3 0454 OG M1 M8 GNG G4 GOG G1 mature GLER COPI uncoating and fission Rer1p Ret2p Cop1p Sec27p Sec21p Bet1p, no gene assigned.
- PAS_chr3_0454_mature [endoplasmic reticulum] -> PAS_chr3_0454_folding [endoplasmic reticulum membrane]. PAS_chr3_0454_OG_M1_M8_GNG_G4_GOG_G1_mature_GLER3_final demand, no gene assigned.
- PAS_chr3_0454_folding [endoplasmic reticulum membrane] -> GPIAT_no_2_fwd_complex [cytoplasm]. GPIAT_no_2_fwd_complex_formation, no gene assigned.
- PAS_chr3_0454_folding [endoplasmic reticulum membrane] -> GPIAT_no_2_rvs_complex [cytoplasm]. GPIAT_no_2_rvs_complex_formation, no gene assigned.
- PAS_chr3_0460_peptide [cytoplasm] -> PAS_chr3_0460_peptide [mitochondrion]. Importing PAS_chr3_0460 into m, no gene assigned.
- PAS_chr3_0460_subunit [mitochondrion] -> PAS_chr3_0460_subunit [cytoplasm]. export PAS_chr3_0460 subunit from m, no gene assigned.
- PAS_chr3_0462_peptide [cytoplasm] -> PAS_chr3_0462_peptide [mitochondrion]. Importing PAS_chr3_0462 into m, no gene assigned.
- PAS_chr3_0462_subunit [mitochondrion] -> PAS_chr3_0462_subunit [cytoplasm]. export PAS_chr3_0462 subunit from m, no gene assigned.
- 13 H2O [cytoplasm] + 13 ATP [cytoplasm] + PAS_chr3_0467_translocate_3 [cytoplasm] -> 13 H+ [cytoplasm] + 13 Phosphate [cytoplasm] + 13 ADP [cytoplasm] + PAS_chr3_0467 [endoplasmic reticulum]. PAS_chr3_0467_Post_translation_PSTA_sec_BIP_NEFS_complex, no gene assigned.
- H2O [cytoplasm] + PAS_chr3_0467_translocate_3 [cytoplasm] -> PAS_chr3_0467 [endoplasmic reticulum] + PAS_chr3_0467_sp [endoplasmic reticulum]. PAS_chr3_0467_Signal peptidase, no gene assigned.
- PAS_chr3_0467_sp [endoplasmic reticulum] -> PAS_chr3_0467_sp [cytoplasm]. PAS_chr3_0467_export sp to cytosol, no gene assigned.
- 8 Ubiquitin_for_Transfer [cytoplasm] + PAS_chr3_0467_GPI_G6_M9_misf_G5 [endoplasmic reticulum] -> 8 Ubiquitin [cytoplasm] + PAS_chr3_0467_GPI_G6_M9_misf_G6 [cytoplasm]. PAS chr3 0467 GPI G6 M9 ERADM sec Sbh1p Sss1p Ssh1p Cdc48p Ubx2p Ufd1p Npl4p complex, no gene assigned.
- PAS_chr3_0467_GPI_G6_M9_misf_G6 [cytoplasm] -> 2 N-Acetyl-D-glucosamine 1-phosphate [cytoplasm] + 7 D-Mannose [endoplasmic reticulum] + PAS_chr3_0467_misfolding [cytoplasm]. PAS chr3 0467 GPI G6 M9 ERAD sec Dsk2p Rad23p Png1p Uba1p complex, no gene assigned.
- PAS_chr3_0467_GPI_G6_M8_GPI_G1_COP [endoplasmic reticulum] -> PAS_chr3_0467_GPI_G6_M8_GPI_G2_COP [cytoplasm]. PAS_chr3_0467_GPI_G6_M8_COPII_GPI_ERGLB_Sec13p_Sec31p_Sec16p_Sed4p_Sec5p_Sec17p COPII formation, no gene assigned.
- H2O [cytoplasm] + GTP [cytoplasm] + PAS_chr3_0467_GPI_G6_M8_GPI_G2_COP [cytoplasm] -> H+ [cytoplasm] + Phosphate [cytoplasm] + GDP [cytoplasm] + PAS_chr3_0467_GPI_G6_M8 [Golgi]. PAS_chr3_0467_GPI_G6_M8_COPII_GPI_ERGLB_Ypt1p_Uso1p_Bet3p_Bet5p_Trs20p_Trs23p_Trs31p_Trs33p_complex COPII fusion, no gene assigned.
- 2 H2O [cytoplasm] + 2 GTP [cytoplasm] + PAS_chr3_0467_GPI_G6_M8_GNG_G4_mature [Golgi] -> 2 H+ [cytoplasm] + 2 Phosphate [cytoplasm] + 2 GDP [cytoplasm] + PAS_chr3_0467_GPI_G6_M8_GNG_G4_mature_COPI_G1 [cytoplasm]. PAS chr3 0467 GPI G6 M8 GNG G4 mature GLER COPI formation Arf1p Gea2p Rer1p Erd2p Cop1p Sec26p Sec27p Sec21p Ret2p Sec28p Ret3p, no gene assigned.
- PAS_chr3_0467_GPI_G6_M8_GNG_G4_mature_COPI_G1 [cytoplasm] -> PAS_chr3_0467_mature [endoplasmic reticulum]. PAS chr3 0467 GPI G6 M8 GNG G4 mature GLER COPI uncoating and fission Rer1p Ret2p Cop1p Sec27p Sec21p Bet1p, no gene assigned.
- PAS_chr3_0467_mature [endoplasmic reticulum] -> PAS_chr3_0467_folding [endoplasmic reticulum membrane]. PAS_chr3_0467_GPI_G6_M8_GNG_G4_mature_GLER3_final demand, no gene assigned.
- PAS_chr3_0467_folding [endoplasmic reticulum membrane] -> TRIGS_PP_no_3_fwd_complex [cytoplasm]. TRIGS_PP_no_3_fwd_complex_formation, no gene assigned.
- PAS_chr3_0467_folding [endoplasmic reticulum membrane] -> TAGL_PP_no_3_fwd_complex [cytoplasm]. TAGL_PP_no_3_fwd_complex_formation, no gene assigned.
- PAS_chr3_0467_folding [endoplasmic reticulum membrane] -> EPISTAT_PP_no_1_fwd_complex [cytoplasm]. EPISTAT_PP_no_1_fwd_complex_formation, no gene assigned.
- PAS_chr3_0467_folding [endoplasmic reticulum membrane] -> ERGSTAT_PP_no_1_fwd_complex [cytoplasm]. ERGSTAT_PP_no_1_fwd_complex_formation, no gene assigned.
- PAS_chr3_0467_folding [endoplasmic reticulum membrane] -> FECOSTAT_PP_no_1_fwd_complex [cytoplasm]. FECOSTAT_PP_no_1_fwd_complex_formation, no gene assigned.
- PAS_chr3_0467_folding [endoplasmic reticulum membrane] -> LANOSTAT_PP_no_1_fwd_complex [cytoplasm]. LANOSTAT_PP_no_1_fwd_complex_formation, no gene assigned.
- PAS_chr3_0467_folding [endoplasmic reticulum membrane] -> ZYMSTAT_PP_no_1_fwd_complex [cytoplasm]. ZYMSTAT_PP_no_1_fwd_complex_formation, no gene assigned.
- PAS_chr3_0482_peptide [cytoplasm] -> PAS_chr3_0482_peptide [mitochondrion]. Importing PAS_chr3_0482 into m, no gene assigned.
- PAS_chr3_0482_subunit [mitochondrion] -> PAS_chr3_0482_subunit [cytoplasm]. export PAS_chr3_0482 subunit from m, no gene assigned.
- 21 H2O [cytoplasm] + 21 ATP [cytoplasm] + PAS_chr3_0489_translocate_3 [cytoplasm] -> 21 H+ [cytoplasm] + 21 Phosphate [cytoplasm] + 21 ADP [cytoplasm] + PAS_chr3_0489 [endoplasmic reticulum]. PAS_chr3_0489_Post_translation_PSTA_sec_BIP_NEFS_complex, no gene assigned.
- H2O [cytoplasm] + PAS_chr3_0489_translocate_3 [cytoplasm] -> PAS_chr3_0489 [endoplasmic reticulum] + PAS_chr3_0489_sp [endoplasmic reticulum]. PAS_chr3_0489_Signal peptidase, no gene assigned.
- PAS_chr3_0489_sp [endoplasmic reticulum] -> PAS_chr3_0489_sp [cytoplasm]. PAS_chr3_0489_export sp to cytosol, no gene assigned.
- 8 Ubiquitin_for_Transfer [cytoplasm] + PAS_chr3_0489_misf_G5 [endoplasmic reticulum] -> 8 Ubiquitin [cytoplasm] + PAS_chr3_0489_misf_G6 [cytoplasm]. PAS_chr3_0489_Survaliancecplx formation of misfoled protein_Yos9p_Hrd1p_Hrd3p, no gene assigned.
- PAS_chr3_0489_COP_coated [endoplasmic reticulum] -> PAS_chr3_0489_COP_coated [cytoplasm]. PAS_chr3_0489_COPII_common_ERGLA_Sec12p_Sar1p_Sec23p_Sec24p_Erv29p COPII formation, no gene assigned.
- H2O [cytoplasm] + GTP [cytoplasm] + PAS_chr3_0489_COP_coated [cytoplasm] -> H+ [cytoplasm] + Phosphate [cytoplasm] + GDP [cytoplasm] + PAS_chr3_0489 [Golgi]. PAS_chr3_0489_COPII_common_ERGLA_Ypt1p_Uso1p_bug1p_Bet3p_Bet5p_Trs20p_Trs23p_Trs31p_Trs33p COPII fusion, no gene assigned.
- H2O [cytoplasm] + GTP [cytoplasm] + PAS_chr3_0489_mature [Golgi] -> H+ [cytoplasm] + Phosphate [cytoplasm] + GDP [cytoplasm] + PAS_chr3_0489_folding [cell envelope]. PAS chr3 0489 mature LDSV Arf1p Sec3p Sec5p Sec6p Sec8p Sec10p Sec15p Exo70p Exo84p Sec4p Chc1p Clc1p, no gene assigned.
- PAS_chr3_0489_folding [cell envelope] -> SO4ti_no_2_fwd_complex [cytoplasm]. SO4ti_no_2_fwd_complex_formation, no gene assigned.
- PAS_chr3_0495_peptide [cytoplasm] -> PAS_chr3_0495_peptide [vacuolar membrane]. Importing PAS_chr3_0495 into vm, no gene assigned.
- PAS_chr3_0495_subunit [vacuolar membrane] -> PAS_chr3_0495_subunit [cytoplasm]. export PAS_chr3_0495 subunit from vm, no gene assigned.
- 13 H2O [cytoplasm] + 13 ATP [cytoplasm] + PAS_chr3_0507_translocate_3 [cytoplasm] -> 13 H+ [cytoplasm] + 13 Phosphate [cytoplasm] + 13 ADP [cytoplasm] + PAS_chr3_0507 [endoplasmic reticulum]. PAS_chr3_0507_Post_translation_PSTA_sec_BIP_NEFS_complex, no gene assigned.
- H2O [cytoplasm] + PAS_chr3_0507_translocate_3 [cytoplasm] -> PAS_chr3_0507 [endoplasmic reticulum] + PAS_chr3_0507_sp [endoplasmic reticulum]. PAS_chr3_0507_Signal peptidase, no gene assigned.
- PAS_chr3_0507_sp [endoplasmic reticulum] -> PAS_chr3_0507_sp [cytoplasm]. PAS_chr3_0507_export sp to cytosol, no gene assigned.
- 8 Ubiquitin_for_Transfer [cytoplasm] + PAS_chr3_0507_M9_misf_G5 [endoplasmic reticulum] -> 8 Ubiquitin [cytoplasm] + PAS_chr3_0507_M9_misf_G6 [cytoplasm]. PAS_chr3_0507_M9_Survaliancecplx formation of misfoled protein_Yos9p_Hrd1p_Hrd3p, no gene assigned.
- PAS_chr3_0507_M9_misf_G6 [cytoplasm] -> 2 N-Acetyl-D-glucosamine 1-phosphate [cytoplasm] + 7 D-Mannose [endoplasmic reticulum] + PAS_chr3_0507_misfolding [cytoplasm]. PAS chr3 0507 M9 ERAD sec Dsk2p Rad23p Png1p Uba1p complex, no gene assigned.
- PAS_chr3_0507_M8_COP_coated [endoplasmic reticulum] -> PAS_chr3_0507_M8_COP_coated [cytoplasm]. PAS_chr3_0507_M8_COPII_common_ERGLA_Sec12p_Sar1p_Sec23p_Sec24p_Erv29p COPII formation, no gene assigned.
- H2O [cytoplasm] + GTP [cytoplasm] + PAS_chr3_0507_M8_COP_coated [cytoplasm] -> H+ [cytoplasm] + Phosphate [cytoplasm] + GDP [cytoplasm] + PAS_chr3_0507_M8 [Golgi]. PAS_chr3_0507_M8_COPII_common_ERGLA_Ypt1p_Uso1p_Bet3p_Bet5p_Trs20p_Trs23p_Trs31p_Trs33p COPII fusion, no gene assigned.
- 2 H2O [cytoplasm] + 2 GTP [cytoplasm] + PAS_chr3_0507_M8_GNG_G4_mature [Golgi] -> 2 H+ [cytoplasm] + 2 Phosphate [cytoplasm] + 2 GDP [cytoplasm] + PAS_chr3_0507_M8_GNG_G4_mature_COPI_G1 [cytoplasm]. PAS chr3 0507 M8 GNG G4 mature GLER COPI formation Arf1p Gea2p Rer1p Erd2p Cop1p Sec26p Sec27p Sec21p Ret2p Sec28p Ret3p, no gene assigned.
- PAS_chr3_0507_M8_GNG_G4_mature_COPI_G1 [cytoplasm] -> PAS_chr3_0507_mature [endoplasmic reticulum]. PAS chr3 0507 M8 GNG G4 mature GLER COPI uncoating and fission Rer1p Ret2p Cop1p Sec27p Sec21p Bet1p, no gene assigned.
- 14 H2O [cytoplasm] + 14 ATP [cytoplasm] + PAS_chr3_0511_translocate_3 [cytoplasm] -> 14 H+ [cytoplasm] + 14 Phosphate [cytoplasm] + 14 ADP [cytoplasm] + PAS_chr3_0511 [endoplasmic reticulum]. PAS_chr3_0511_Post_translation_PSTA_sec_BIP_NEFS_complex, no gene assigned.
- H2O [cytoplasm] + PAS_chr3_0511_translocate_3 [cytoplasm] -> PAS_chr3_0511 [endoplasmic reticulum] + PAS_chr3_0511_sp [endoplasmic reticulum]. PAS_chr3_0511_Signal peptidase, no gene assigned.
- PAS_chr3_0511_sp [endoplasmic reticulum] -> PAS_chr3_0511_sp [cytoplasm]. PAS_chr3_0511_export sp to cytosol, no gene assigned.
- 8 Ubiquitin_for_Transfer [cytoplasm] + PAS_chr3_0511_M9_misf_G5 [endoplasmic reticulum] -> 8 Ubiquitin [cytoplasm] + PAS_chr3_0511_M9_misf_G6 [cytoplasm]. PAS_chr3_0511_M9_Survaliancecplx formation of misfoled protein_Yos9p_Hrd1p_Hrd3p, no gene assigned.
- PAS_chr3_0511_M9_misf_G6 [cytoplasm] -> 2 N-Acetyl-D-glucosamine 1-phosphate [cytoplasm] + 7 D-Mannose [endoplasmic reticulum] + PAS_chr3_0511_misfolding [cytoplasm]. PAS chr3 0511 M9 ERAD sec Dsk2p Rad23p Png1p Uba1p complex, no gene assigned.
- PAS_chr3_0511_M8_COP_coated [endoplasmic reticulum] -> PAS_chr3_0511_M8_COP_coated [cytoplasm]. PAS_chr3_0511_M8_COPII_common_ERGLA_Sec12p_Sar1p_Sec23p_Sec24p_Erv29p COPII formation, no gene assigned.
- H2O [cytoplasm] + GTP [cytoplasm] + PAS_chr3_0511_M8_COP_coated [cytoplasm] -> H+ [cytoplasm] + Phosphate [cytoplasm] + GDP [cytoplasm] + PAS_chr3_0511_M8 [Golgi]. PAS_chr3_0511_M8_COPII_common_ERGLA_Ypt1p_Uso1p_bug1p_Bet3p_Bet5p_Trs20p_Trs23p_Trs31p_Trs33p COPII fusion, no gene assigned.
- 4 H2O [cytoplasm] + 4 GTP [cytoplasm] + PAS_chr3_0511_M8_GNG_G4_mature [Golgi] -> 4 H+ [cytoplasm] + 4 Phosphate [cytoplasm] + 4 GDP [cytoplasm] + PAS_chr3_0511_folding [vacuolar membrane]. PAS_chr3_0511_M8_GNG_G4_mature_Direct vacuol transit pathway_Apl6p_Aps3p_Apm3p_Apl5p_Vam3p_Clc1p_Chc1p_Arf1p_Swa2p_Vps1p, no gene assigned.
- PAS_chr3_0511_folding [vacuolar membrane] -> ABUTt2r_no_2_fwd_complex [cytoplasm]. ABUTt2r_no_2_fwd_complex_formation, no gene assigned.
- PAS_chr3_0511_folding [vacuolar membrane] -> ABUTt2r_no_2_rvs_complex [cytoplasm]. ABUTt2r_no_2_rvs_complex_formation, no gene assigned.
- PAS_chr3_0511_folding [vacuolar membrane] -> CHLt2_no_1_fwd_complex [cytoplasm]. CHLt2_no_1_fwd_complex_formation, no gene assigned.
- PAS_chr3_0519_peptide [cytoplasm] -> PAS_chr3_0519_peptide [vacuolar membrane]. Importing PAS_chr3_0519 into vm, no gene assigned.
- PAS_chr3_0519_subunit [vacuolar membrane] -> PAS_chr3_0519_subunit [cytoplasm]. export PAS_chr3_0519 subunit from vm, no gene assigned.
- 10 H2O [cytoplasm] + 10 ATP [cytoplasm] + PAS_chr3_0535_translocate_3 [cytoplasm] -> 10 H+ [cytoplasm] + 10 Phosphate [cytoplasm] + 10 ADP [cytoplasm] + PAS_chr3_0535 [endoplasmic reticulum]. PAS_chr3_0535_Post_translation_PSTA_sec_BIP_NEFS_complex, no gene assigned.
- H2O [cytoplasm] + PAS_chr3_0535_translocate_3 [cytoplasm] -> PAS_chr3_0535 [endoplasmic reticulum] + PAS_chr3_0535_sp [endoplasmic reticulum]. PAS_chr3_0535_Signal peptidase, no gene assigned.
- PAS_chr3_0535_sp [endoplasmic reticulum] -> PAS_chr3_0535_sp [cytoplasm]. PAS_chr3_0535_export sp to cytosol, no gene assigned.
- 8 Ubiquitin_for_Transfer [cytoplasm] + PAS_chr3_0535_M9_misf_G5 [endoplasmic reticulum] -> 8 Ubiquitin [cytoplasm] + PAS_chr3_0535_M9_misf_G6 [cytoplasm]. PAS chr3 0535 M9 ERADM sec Sbh1p Sss1p Ssh1p Cdc48p Ubx2p Ufd1p Npl4p complex, no gene assigned.
- PAS_chr3_0535_M9_misf_G6 [cytoplasm] -> 2 N-Acetyl-D-glucosamine 1-phosphate [cytoplasm] + 7 D-Mannose [endoplasmic reticulum] + PAS_chr3_0535_misfolding [cytoplasm]. PAS chr3 0535 M9 ERAD sec Dsk2p Rad23p Png1p Uba1p complex, no gene assigned.
- PAS_chr3_0535_M8_COP_coated [endoplasmic reticulum] -> PAS_chr3_0535_M8_COP_coated [cytoplasm]. PAS_chr3_0535_M8_COPII_common_ERGLA_Sec12p_Sar1p_Sec23p_Sec24p_Erv29p COPII formation, no gene assigned.
- H2O [cytoplasm] + GTP [cytoplasm] + PAS_chr3_0535_M8_COP_coated [cytoplasm] -> H+ [cytoplasm] + Phosphate [cytoplasm] + GDP [cytoplasm] + PAS_chr3_0535_M8 [Golgi]. PAS_chr3_0535_M8_COPII_common_ERGLA_Ypt1p_Uso1p_bug1p_Bet3p_Bet5p_Trs20p_Trs23p_Trs31p_Trs33p COPII fusion, no gene assigned.
- 2 H2O [cytoplasm] + 2 GTP [cytoplasm] + PAS_chr3_0535_M8_GNG_G4_mature [Golgi] -> 2 H+ [cytoplasm] + 2 Phosphate [cytoplasm] + 2 GDP [cytoplasm] + PAS_chr3_0535_M8_GNG_G4_mature_COPI_G1 [cytoplasm]. PAS chr3 0535 M8 GNG G4 mature GLER COPI formation Arf1p Gea2p Rer1p Erd2p Cop1p Sec26p Sec27p Sec21p Ret2p Sec28p Ret3p, no gene assigned.
- PAS_chr3_0535_M8_GNG_G4_mature_COPI_G1 [cytoplasm] -> PAS_chr3_0535_mature [endoplasmic reticulum]. PAS chr3 0535 M8 GNG G4 mature GLER COPI uncoating and fission Rer1p Ret2p Cop1p Sec27p Sec21p Bet1p, no gene assigned.
- PAS_chr3_0535_mature [endoplasmic reticulum] -> PAS_chr3_0535_folding [endoplasmic reticulum membrane]. PAS_chr3_0535_M8_GNG_G4_mature_GLER3_final demand, no gene assigned.
- PAS_chr3_0535_folding [endoplasmic reticulum membrane] -> CERS2d16_no_1_fwd_complex [cytoplasm]. CERS2d16_no_1_fwd_complex_formation, no gene assigned.
- PAS_chr3_0535_folding [endoplasmic reticulum membrane] -> CERS2d18_no_1_fwd_complex [cytoplasm]. CERS2d18_no_1_fwd_complex_formation, no gene assigned.
- PAS_chr3_0535_folding [endoplasmic reticulum membrane] -> CERS424_no_1_fwd_complex [cytoplasm]. CERS424_no_1_fwd_complex_formation, no gene assigned.
- PAS_chr3_0535_folding [endoplasmic reticulum membrane] -> CERS426_no_1_fwd_complex [cytoplasm]. CERS426_no_1_fwd_complex_formation, no gene assigned.
- PAS_chr3_0535_folding [endoplasmic reticulum membrane] -> CERS2d24_no_1_fwd_complex [cytoplasm]. CERS2d24_no_1_fwd_complex_formation, no gene assigned.
- PAS_chr3_0535_folding [endoplasmic reticulum membrane] -> CERS2d26_no_1_fwd_complex [cytoplasm]. CERS2d26_no_1_fwd_complex_formation, no gene assigned.
- PAS_chr3_0535_folding [endoplasmic reticulum membrane] -> CERS324_no_1_fwd_complex [cytoplasm]. CERS324_no_1_fwd_complex_formation, no gene assigned.
- PAS_chr3_0535_folding [endoplasmic reticulum membrane] -> CERS326_no_1_fwd_complex [cytoplasm]. CERS326_no_1_fwd_complex_formation, no gene assigned.
- H2O [cytoplasm] + PAS_chr3_0552_translocate_3 [cytoplasm] -> PAS_chr3_0552 [endoplasmic reticulum] + PAS_chr3_0552_sp [endoplasmic reticulum]. PAS_chr3_0552 Signal peptidase, no gene assigned.
- PAS_chr3_0552_sp [endoplasmic reticulum] -> PAS_chr3_0552_sp [cytoplasm]. PAS_chr3_0552_export sp to cytosol, no gene assigned.
- 8 Ubiquitin_for_Transfer [cytoplasm] + PAS_chr3_0552_M9_misf_G5 [endoplasmic reticulum] -> 8 Ubiquitin [cytoplasm] + PAS_chr3_0552_M9_misf_G6 [cytoplasm]. PAS chr3 0552 M9 ERADM sec Sbh1p Sss1p Ssh1p Cdc48p Ubx2p Ufd1p Npl4p complex, no gene assigned.
- PAS_chr3_0552_M9_misf_G6 [cytoplasm] -> 4 N-Acetyl-D-glucosamine 1-phosphate [cytoplasm] + 14 D-Mannose [endoplasmic reticulum] + PAS_chr3_0552_misfolding [cytoplasm]. PAS chr3 0552 M9 ERAD sec Dsk2p Rad23p Png1p Uba1p complex, no gene assigned.
- PAS_chr3_0552_M8_COP_coated [endoplasmic reticulum] -> PAS_chr3_0552_M8_COP_coated [cytoplasm]. PAS_chr3_0552_M8_COPII_common_ERGLA_Sec12p_Sar1p_Sec23p_Sec24p_Erv29p COPII formation, no gene assigned.
- H2O [cytoplasm] + GTP [cytoplasm] + PAS_chr3_0552_M8_COP_coated [cytoplasm] -> H+ [cytoplasm] + Phosphate [cytoplasm] + GDP [cytoplasm] + PAS_chr3_0552_M8 [Golgi]. PAS_chr3_0552_M8_COPII_common_ERGLA_Ypt1p_Uso1p_bug1p_Bet3p_Bet5p_Trs20p_Trs23p_Trs31p_Trs33p COPII fusion, no gene assigned.
- 2 H2O [cytoplasm] + 2 GTP [cytoplasm] + PAS_chr3_0552_M8_GNG_G4_mature [Golgi] -> 2 H+ [cytoplasm] + 2 Phosphate [cytoplasm] + 2 GDP [cytoplasm] + PAS_chr3_0552_M8_GNG_G4_mature_COPI_G1 [cytoplasm]. PAS chr3 0552 M8 GNG G4 mature GLER COPI formation Arf1p Gea2p Rer1p Erd2p Cop1p Sec26p Sec27p Sec21p Ret2p Sec28p Ret3p, no gene assigned.
- PAS_chr3_0552_M8_GNG_G4_mature_COPI_G1 [cytoplasm] -> PAS_chr3_0552_mature [endoplasmic reticulum]. PAS chr3 0552 M8 GNG G4 mature GLER COPI uncoating and fission Rer1p Ret2p Cop1p Sec27p Sec21p Bet1p, no gene assigned.
- PAS_chr3_0552_mature [endoplasmic reticulum] -> PAS_chr3_0552_folding [endoplasmic reticulum membrane]. PAS_chr3_0552_M8_GNG_G4_mature_GLER3_final demand, no gene assigned.
- PAS_chr3_0552_folding [endoplasmic reticulum membrane] -> UDPDOLPT_no_1_fwd_complex [cytoplasm]. UDPDOLPT_no_1_fwd_complex_formation, no gene assigned.
- 16 H2O [cytoplasm] + 16 ATP [cytoplasm] + PAS_chr3_0561_translocate_3 [cytoplasm] -> 16 H+ [cytoplasm] + 16 Phosphate [cytoplasm] + 16 ADP [cytoplasm] + PAS_chr3_0561 [endoplasmic reticulum]. PAS_chr3_0561_Post_translation_PSTA_sec_BIP_NEFS_complex, no gene assigned.
- H2O [cytoplasm] + PAS_chr3_0561_translocate_3 [cytoplasm] -> PAS_chr3_0561 [endoplasmic reticulum] + PAS_chr3_0561_sp [endoplasmic reticulum]. PAS_chr3_0561_Signal peptidase, no gene assigned.
- PAS_chr3_0561_sp [endoplasmic reticulum] -> PAS_chr3_0561_sp [cytoplasm]. PAS_chr3_0561_export sp to cytosol, no gene assigned.
- 8 Ubiquitin_for_Transfer [cytoplasm] + PAS_chr3_0561_M9_misf_G5 [endoplasmic reticulum] -> 8 Ubiquitin [cytoplasm] + PAS_chr3_0561_M9_misf_G6 [cytoplasm]. PAS chr3 0561 M9 ERADM sec Sbh1p Sss1p Ssh1p Cdc48p Ubx2p Ufd1p Npl4p complex, no gene assigned.
- PAS_chr3_0561_M9_misf_G6 [cytoplasm] -> 6 N-Acetyl-D-glucosamine 1-phosphate [cytoplasm] + 21 D-Mannose [endoplasmic reticulum] + PAS_chr3_0561_misfolding [cytoplasm]. PAS chr3 0561 M9 ERAD sec Dsk2p Rad23p Png1p Uba1p complex, no gene assigned.
- PAS_chr3_0561_M8_COP_coated [endoplasmic reticulum] -> PAS_chr3_0561_M8_COP_coated [cytoplasm]. PAS_chr3_0561_M8_COPII_common_ERGLA_Sec12p_Sar1p_Sec23p_Sec24p_Erv29p COPII formation, no gene assigned.
- H2O [cytoplasm] + GTP [cytoplasm] + PAS_chr3_0561_M8_COP_coated [cytoplasm] -> H+ [cytoplasm] + Phosphate [cytoplasm] + GDP [cytoplasm] + PAS_chr3_0561_M8 [Golgi]. PAS_chr3_0561_M8_COPII_common_ERGLA_Ypt1p_Uso1p_bug1p_Bet3p_Bet5p_Trs20p_Trs23p_Trs31p_Trs33p COPII fusion, no gene assigned.
- 2 H2O [cytoplasm] + 2 GTP [cytoplasm] + PAS_chr3_0561_M8_GNG_G4_mature [Golgi] -> 2 H+ [cytoplasm] + 2 Phosphate [cytoplasm] + 2 GDP [cytoplasm] + PAS_chr3_0561_M8_GNG_G4_mature_COPI_G1 [cytoplasm]. PAS chr3 0561 M8 GNG G4 mature GLER COPI formation Arf1p Gea2p Rer1p Erd2p Cop1p Sec26p Sec27p Sec21p Ret2p Sec28p Ret3p, no gene assigned.
- PAS_chr3_0561_M8_GNG_G4_mature_COPI_G1 [cytoplasm] -> PAS_chr3_0561_mature [endoplasmic reticulum]. PAS chr3 0561 M8 GNG G4 mature GLER COPI uncoating and fission Rer1p Ret2p Cop1p Sec27p Sec21p Bet1p, no gene assigned.
- PAS_chr3_0561_mature [endoplasmic reticulum] -> PAS_chr3_0561_folding [endoplasmic reticulum membrane]. PAS_chr3_0561_M8_GNG_G4_mature_GLER3_final demand, no gene assigned.
- PAS_chr3_0561_folding [endoplasmic reticulum membrane] -> GTMLT_no_1_fwd_complex [cytoplasm]. GTMLT_no_1_fwd_complex_formation, no gene assigned.
- PAS_chr3_0561_folding [endoplasmic reticulum membrane] -> GTHRDHpp_no_1_fwd_complex [cytoplasm]. GTHRDHpp_no_1_fwd_complex_formation, no gene assigned.
- PAS_chr3_0561_folding [endoplasmic reticulum membrane] -> GLUAATRANS_no_1_fwd_complex [cytoplasm]. GLUAATRANS_no_1_fwd_complex_formation, no gene assigned.
- PAS_chr3_0561_folding [endoplasmic reticulum membrane] -> GLUAATRANS_no_1_rvs_complex [cytoplasm]. GLUAATRANS_no_1_rvs_complex_formation, no gene assigned.
- PAS_chr3_0568_peptide [cytoplasm] -> PAS_chr3_0568_peptide [nucleus]. Importing PAS_chr3_0568 into n, no gene assigned.
- PAS_chr3_0568_subunit [nucleus] -> PAS_chr3_0568_subunit [cytoplasm]. export PAS_chr3_0568 subunit from n, no gene assigned.
- PAS_chr3_0570_peptide [cytoplasm] -> PAS_chr3_0570_peptide [mitochondrion]. Importing PAS_chr3_0570 into m, no gene assigned.
- PAS_chr3_0570_subunit [mitochondrion] -> PAS_chr3_0570_subunit [cytoplasm]. export PAS_chr3_0570 subunit from m, no gene assigned.
- PAS_chr3_0574_peptide [cytoplasm] -> PAS_chr3_0574_peptide [nucleus]. Importing PAS_chr3_0574 into n, no gene assigned.
- PAS_chr3_0574_subunit [nucleus] -> PAS_chr3_0574_subunit [cytoplasm]. export PAS_chr3_0574 subunit from n, no gene assigned.
- PAS_chr3_0576_peptide [cytoplasm] -> PAS_chr3_0576_peptide [mitochondrion]. Importing PAS_chr3_0576 into m, no gene assigned.
- PAS_chr3_0576_subunit [mitochondrion] -> PAS_chr3_0576_subunit [cytoplasm]. export PAS_chr3_0576 subunit from m, no gene assigned.
- PAS_chr3_0578_peptide [cytoplasm] -> PAS_chr3_0578_peptide [peroxisome]. Importing PAS_chr3_0578 into p, no gene assigned.
- PAS_chr3_0578_subunit [peroxisome] -> PAS_chr3_0578_subunit [cytoplasm]. export PAS_chr3_0578 subunit from p, no gene assigned.
- 17 H2O [cytoplasm] + 17 ATP [cytoplasm] + PAS_chr3_0579_translocate_3 [cytoplasm] -> 17 H+ [cytoplasm] + 17 Phosphate [cytoplasm] + 17 ADP [cytoplasm] + PAS_chr3_0579 [endoplasmic reticulum]. PAS_chr3_0579_Post_translation_PSTA_sec_BIP_NEFS_complex, no gene assigned.
- H2O [cytoplasm] + PAS_chr3_0579_translocate_3 [cytoplasm] -> PAS_chr3_0579 [endoplasmic reticulum] + PAS_chr3_0579_sp [endoplasmic reticulum]. PAS_chr3_0579_Signal peptidase, no gene assigned.
- PAS_chr3_0579_sp [endoplasmic reticulum] -> PAS_chr3_0579_sp [cytoplasm]. PAS_chr3_0579_export sp to cytosol, no gene assigned.
- 8 Ubiquitin_for_Transfer [cytoplasm] + PAS_chr3_0579_M9_misf_G5 [endoplasmic reticulum] -> 8 Ubiquitin [cytoplasm] + PAS_chr3_0579_M9_misf_G6 [cytoplasm]. PAS_chr3_0579_M9_Survaliancecplx formation of misfoled protein_Yos9p_Hrd1p_Hrd3p, no gene assigned.